A KEGG organism pathway
Organism: Cornus florida (flowering dogwood) (Eukaryotes > Plants > Eudicots > Dogwood family)
Derived from the reference map by orthology, which does not show that the pathway is active here.
Only part of this genome's gene assignments is listed here.

[Reaction sequence 1]
1) 3-Phospho-D-glycerate => 3-Phosphonooxypyruvate. 3-Phospho-D-glycerate + NAD+ <=> 3-Phosphonooxypyruvate + NADH + H+ (R01513, EC 1.1.1.95). Catalysed by D-3-phosphoglycerate dehydrogenase / 2-oxoglutarate reductase: 132300030.
2) 3-Phosphonooxypyruvate => O-Phospho-L-serine. O-Phospho-L-serine + 2-Oxoglutarate <=> 3-Phosphonooxypyruvate + L-Glutamate (R04173, EC 2.6.1.52). Catalysed by phosphoserine aminotransferase: 132281629.
3) O-Phospho-L-serine => L-Serine. O-Phospho-L-serine + H2O <=> L-Serine + Orthophosphate (R00582, EC 3.1.3.3). Catalysed by phosphoserine phosphatase: 132284143.

[Reaction sequence 2 (genes listed for only part of it)]
1) D-Ribulose 1,5-bisphosphate => 2-Phosphoglycolate + 3-Phospho-D-glycerate. Reaction R03140.
2) 2-Phosphoglycolate => Glycolate. 2-Phosphoglycolate + H2O <=> Glycolate + Orthophosphate (R01334, EC 3.1.3.18). Catalysed by phosphoglycolate phosphatase: 132311643.
3) Glycolate + Oxygen <=> Glyoxylate + Hydrogen peroxide (R00475, EC 1.1.3.15). Catalysed by (S)-2-hydroxy-acid oxidase: 132311655, 132311667.
4) Hydrogen peroxide => Oxygen. Reaction R00009.
5) From the product of step 3: Glyoxylate + L-Glutamate => 2-Oxoglutarate + Glycine. Glycine + 2-Oxoglutarate <=> Glyoxylate + L-Glutamate (R00372, EC 2.6.1.44). Catalysed by alanine-glyoxylate transaminase / (R)-3-amino-2-methylpropionate-pyruvate transaminase: 132283485; alanine-glyoxylate transaminase / serine-glyoxylate transaminase / serine-pyruvate transaminase: 132311477.
Alternative to step 5: Glyoxylate => Glycine. L-Alanine + Glyoxylate <=> Pyruvate + Glycine (R00369, EC 2.6.1.44). Catalysed by alanine-glyoxylate transaminase / (R)-3-amino-2-methylpropionate-pyruvate transaminase: 132283485; alanine-glyoxylate transaminase / serine-glyoxylate transaminase / serine-pyruvate transaminase: 132311477.
6) Glycine => L-Serine. Reaction R00945.
7) L-Serine + Glyoxylate <=> Hydroxypyruvate + Glycine (R00588, EC 2.6.1.45). Catalysed by alanine-glyoxylate transaminase / serine-glyoxylate transaminase / serine-pyruvate transaminase: 132311477.
8) Hydroxypyruvate => D-Glycerate. D-Glycerate + NAD+ <=> Hydroxypyruvate + NADH + H+ (R01388, EC 1.1.1.29). Catalysed by glycerate dehydrogenase: 132293840.
9) D-Glycerate => 3-Phospho-D-glycerate. ATP + D-Glycerate <=> ADP + 3-Phospho-D-glycerate (R01514, EC 2.7.1.31). Catalysed by D-glycerate 3-kinase: 132283046.
10) From the product of step 7: Glycine => Ammonia. Glycine + Tetrahydrofolate + NAD+ <=> 5,10-Methylenetetrahydrofolate + Ammonia + CO2 + NADH + H+ (R01221, EC 1.4.1.27). Catalysed by glycine cleavage system T protein (aminomethyltransferase): 132308370.

[Reaction sequence 3 (genes listed for only part of it)]
1) 2-Oxoglutarate + Enzyme N6-(lipoyl)lysine => [Dihydrolipoyllysine-residue succinyltransferase] S-succinyldihydrolipoyllysine. Reaction R00621 then R03316 or R01700.
2) [Dihydrolipoyllysine-residue succinyltransferase] S-succinyldihydrolipoyllysine => Succinyl-CoA + Enzyme N6-(dihydrolipoyl)lysine. Succinyl-CoA + Enzyme N6-(dihydrolipoyl)lysine <=> CoA + [Dihydrolipoyllysine-residue succinyltransferase] S-succinyldihydrolipoyllysine (R02570, EC 2.3.1.61). Catalysed by 2-oxoglutarate dehydrogenase E2 component (dihydrolipoamide succinyltransferase): 132267226, 132308386.
3) Enzyme N6-(dihydrolipoyl)lysine => Enzyme N6-(lipoyl)lysine. Reaction R07618.
4) Succinyl-CoA <=> Succinate. GTP + Succinate + CoA <=> GDP + Orthophosphate + Succinyl-CoA (R00432, EC 6.2.1.4). Catalysed by succinyl-CoA synthetase alpha subunit: 132276108, 132303288; succinyl-CoA synthetase beta subunit: 132306775. Alternatively: ITP + Succinate + CoA <=> IDP + Orthophosphate + Succinyl-CoA (R00727, EC 6.2.1.4). Catalysed by succinyl-CoA synthetase alpha subunit: 132276108, 132303288; succinyl-CoA synthetase beta subunit: 132306775.
5) Succinate <=> Fumarate. Reaction R02164.
6) Fumarate <=> (S)-Malate. (S)-Malate <=> Fumarate + H2O (R01082, EC 4.2.1.2). Catalysed by fumarate hydratase, class II: 132268804.
7) (S)-Malate <=> Oxaloacetate. (S)-Malate + NAD+ <=> Oxaloacetate + NADH + H+ (R00342, EC 1.1.1.37). Catalysed by malate dehydrogenase: 132283342.

[Reaction sequence 4 (genes listed for only part of it)]
1) beta-D-Glucose 6-phosphate => D-Glucono-1,5-lactone 6-phosphate. beta-D-Glucose 6-phosphate + NADP+ <=> D-Glucono-1,5-lactone 6-phosphate + NADPH + H+ (R02736, EC 1.1.1.363, 1.1.1.49). Catalysed by glucose-6-phosphate 1-dehydrogenase: 132303402, 132307481. Alternatively: beta-D-Glucose 6-phosphate + NAD+ <=> D-Glucono-1,5-lactone 6-phosphate + NADH + H+ (R10907, EC 1.1.1.363). Catalysed by glucose-6-phosphate 1-dehydrogenase: 132303402, 132307481.
2) D-Glucono-1,5-lactone 6-phosphate => 6-Phospho-D-gluconate. D-Glucono-1,5-lactone 6-phosphate + H2O <=> 6-Phospho-D-gluconate (R02035, EC 3.1.1.31). Catalysed by 6-phosphogluconolactonase: 132294773.
3) 6-Phospho-D-gluconate => D-Ribulose 5-phosphate. Reaction R01528 or R10221.

[Further reactions]
Acetyl-CoA => Malonyl-CoA. ATP + Acetyl-CoA + HCO3- <=> ADP + Orthophosphate + Malonyl-CoA (R00742, EC 6.4.1.2). Catalysed by acetyl-CoA carboxylase, biotin carboxylase subunit: 132303253; acetyl-CoA carboxylase carboxyl transferase subunit beta: 132296644, 132296645.
Acetoacetyl-CoA <=> Acetyl-CoA. 2 Acetyl-CoA <=> CoA + Acetoacetyl-CoA (R00238, EC 2.3.1.9). Catalysed by acetyl-CoA C-acetyltransferase: 132307497.
D-Glyceraldehyde 3-phosphate + Glycerone phosphate <=> D-Fructose 1,6-bisphosphate. D-Fructose 1,6-bisphosphate <=> Glycerone phosphate + D-Glyceraldehyde 3-phosphate (R01068, EC 4.1.2.13). Catalysed by fructose-bisphosphate aldolase, class I: 132302569.
D-Erythrose 4-phosphate + Glycerone phosphate => Sedoheptulose 1,7-bisphosphate. Sedoheptulose 1,7-bisphosphate <=> Glycerone phosphate + D-Erythrose 4-phosphate (R01829, EC 4.1.2.13). Catalysed by fructose-bisphosphate aldolase, class I: 132302569.
Pyruvate => Phosphoenolpyruvate. ATP + Pyruvate + Orthophosphate <=> AMP + Phosphoenolpyruvate + Diphosphate (R00206, EC 2.7.9.1). Catalysed by pyruvate, orthophosphate dikinase: 132295105.
3-Phospho-D-glycerate <=> 2-Phospho-D-glycerate. 2-Phospho-D-glycerate <=> 3-Phospho-D-glycerate (R01518, EC 5.4.2.11). Catalysed by 2,3-bisphosphoglycerate-dependent phosphoglycerate mutase: 132274202.
Phosphoenolpyruvate => Pyruvate. ATP + Pyruvate <=> ADP + Phosphoenolpyruvate (R00200, EC 2.7.1.40). Catalysed by pyruvate kinase: 132285548.
Oxaloacetate <=> L-Aspartate. L-Aspartate + 2-Oxoglutarate <=> Oxaloacetate + L-Glutamate (R00355, EC 2.6.1.1). Catalysed by aspartate aminotransferase, mitochondrial: 132308969.
Acetate => Acetyl-CoA. ATP + Acetate + CoA <=> AMP + Diphosphate + Acetyl-CoA (R00235, EC 6.2.1.1). Catalysed by acetyl-CoA synthetase: 132286918; acetate/butyrate---CoA ligase: 132299903.
Formate + Tetrahydrofolate => 10-Formyltetrahydrofolate. Tetrahydrofolate + Formate + ATP <=> ADP + Orthophosphate + 10-Formyltetrahydrofolate (R00943, EC 6.3.4.3). Catalysed by formate--tetrahydrofolate ligase: 132311277.
3-Hydroxypropionyl-CoA => 3-Hydroxypropanoate. 3-Hydroxypropanoate + CoA <=> 3-Hydroxypropionyl-CoA + H2O (R03158, EC 3.1.2.4). Catalysed by 3-hydroxyisobutyryl-CoA hydrolase: 132299143, 132304542.
3-Oxopropanoate => Acetyl-CoA. 3-Oxopropanoate + CoA + NAD+ <=> Acetyl-CoA + CO2 + NADH + H+ (R00705, EC 1.2.1.18, 1.2.1.27). Catalysed by malonate-semialdehyde dehydrogenase (acetylating) / methylmalonate-semialdehyde dehydrogenase: 132294216.
3-Oxopropanoate => Acetyl-CoA. 3-Oxopropanoate + CoA + NADP+ <=> Acetyl-CoA + CO2 + NADPH + H+ (R00706, EC 1.2.1.18). Catalysed by malonate-semialdehyde dehydrogenase (acetylating) / methylmalonate-semialdehyde dehydrogenase: 132294216.
[Protein]-S8-aminomethyldihydrolipoyllysine + Tetrahydrofolate <=> Dihydrolipoylprotein + 5,10-Methylenetetrahydrofolate + Ammonia (R04125, EC 2.1.2.10). Catalysed by glycine cleavage system T protein (aminomethyltransferase): 132308370.
O-Acetyl-L-serine + Hydrogen sulfide => L-Cysteine. O-Acetyl-L-serine + Hydrogen sulfide <=> L-Cysteine + Acetate (R00897, EC 2.5.1.47). Catalysed by L-3-cyanoalanine synthase/ cysteine synthase: 132298987.
Isocitrate => Glyoxylate. Isocitrate <=> Succinate + Glyoxylate (R00479, EC 4.1.3.1). Catalysed by isocitrate/methylisocitrate lyase: 132310310.
2-Oxoglutarate => Succinyl-CoA. 2-Oxoglutarate + CoA + NAD+ <=> Succinyl-CoA + CO2 + NADH + H+ (R08549, EC 1.2.1.105). Catalysed by 2-oxoglutarate dehydrogenase E2 component (dihydrolipoamide succinyltransferase): 132267226, 132308386.
L-Serine => Ammonia + Pyruvate. L-Serine <=> Pyruvate + Ammonia (R00220, EC 4.3.1.19). Catalysed by threonine dehydratase: 132312965.
Formaldehyde => Formate. S-Formylglutathione + H2O <=> Formate + Glutathione (R00527, EC 3.1.2.12). Catalysed by S-formylglutathione hydrolase: 132291363.
Formaldehyde => Formate. S-(Hydroxymethyl)glutathione + NAD+ <=> S-Formylglutathione + NADH + H+ (R06983, EC 1.1.1.284). Catalysed by S-(hydroxymethyl)glutathione dehydrogenase / alcohol dehydrogenase: 132306700.
Formamide => Formate + Ammonia. Formamide + H2O <=> Formate + Ammonia (R00524, EC 3.5.1.49). Catalysed by formamidase: 132266982.

The pathway described above: Carbon metabolism - Cornus florida (flowering dogwood)
KEGG pathway cflo01200
Class: Pathway map

[Modules complete in this genome]
Serine biosynthesis, glycerate-3P => serine (M00020)
Glyoxylate cycle (M00012)
C4-dicarboxylic acid cycle, NAD - malic enzyme type (M00171)
C4-dicarboxylic acid cycle, NADP - malic enzyme type (M00172)
